Cardiolipin Biosynthesis CL(22:5(7Z,10Z,13Z,16Z,19Z)/20:2(11Z,14Z)/22:5(7Z,10Z,13Z,16Z,19Z)/20:3(11Z,14Z,17Z)) (SMP0330897)

Organism: Mus musculus
Category: Metabolite Pathway / Metabolic

Description:
Cardiolipin (CL) is an important component of the inner mitochondrial membrane where it constitutes about 20% of the total lipid composition. It is essential for the optimal function of numerous enzymes that are involved in mitochondrial energy metabolism (Wikipedia). Cardiolipin biosynthesis occurs mainly in the mitochondria, but there also exists an alternative synthesis route for CDP-diacylglycerol that takes place in the endoplasmic reticulum. This second route may supplement this pathway. All membrane-localized enzymes are coloured dark green in the image. First, dihydroxyacetone phosphate (or glycerone phosphate) from glycolysis is used by the cytosolic enzyme glycerol-3-phosphate dehydrogenase [NAD(+)] to synthesize sn-glycerol 3-phosphate. Second, the mitochondrial outer membrane enzyme glycerol-3-phosphate acyltransferase esterifies an acyl-group to the sn-1 position of sn-glycerol 3-phosphate to form 1-acyl-sn-glycerol 3-phosphate (lysophosphatidic acid or LPA). Third, the enzyme 1-acyl-sn-glycerol-3-phosphate acyltransferase converts LPA into phosphatidic acid (PA or 1,2-diacyl-sn-glycerol 3-phosphate) by esterifying an acyl-group to the sn-2 position of the glycerol backbone. PA is then transferred to the inner mitochondrial membrane to continue cardiolipin synthesis. Fourth, magnesium-dependent phosphatidate cytidylyltransferase catalyzes the conversion of PA into CDP-diacylglycerol. Fifth, CDP-diacylglycerol--glycerol-3-phosphate 3-phosphatidyltransferase synthesizes phosphatidylglycerophosphate (PGP). Sixth, phosphatidylglycerophosphatase and protein-tyrosine phosphatase dephosphorylates PGP to form phosphatidylglycerol (PG). Last, cardiolipin synthase catalyzes the synthesis of cardiolipin by transferring a phosphatidyl group from a second CDP-diacylglycerol to PG. It requires a divalent metal cation cofactor.

References:
PMID 3027100, PMID 3755721, PMID 3015943, PMID 1721057, PMID 16682971, PMID 16141072